Arginine and proline metabolism in Streptococcus agalactiae FSL S3 128
Subsystem of AGORA2 Streptococcus agalactiae FSL S3 128, a genome-scale metabolic model of Streptococcus agalactiae FSL S3 128, version 2.01. It holds 19 reactions and 24 genes.

- 1-Pyrroline-4-hydroxy-2-carboxylate + Water + proton <-> 2,5-Dioxopentanoate + Ammonium in the cytosol. 1-Pyrroline-4-hydroxy-2-carboxylate aminohydrolase (decyclizing) (EC 3.5.4.22), encoded by SAG0033_RS0102080. MetaNetX MNXR93752.
- 5-Deoxyadenosine + Water -> 5-deoxyribose + Adenine in the cytosol. 5-deoxyadenosine nuclosidase, no gene assigned.
- S-Adenosyl-L-methionine + proton -> S-Adenosylmethioninamine + Carbon dioxide in the cytosol. Adenosylmethionine Decarboxylase (EC 4.1.1.50), no gene assigned. Rhea 15984; KEGG R00178; MetaNetX MNXR95455.
- 4-Aminobutanoate + L-arginine <-> 4-Guanidinobutanoate + Ornithine in the cytosol. L-Arginine:glycine amidinotransferase, encoded by SAG0033_RS0100035 or fsa or SAG0033_RS0101125.
- 2-Oxoglutarate + Ornithine -> L-Glutamate 5-semialdehyde + L-glutamate in the cytosol. ornithine transaminase (EC 2.6.1.13), no gene assigned. MetaNetX MNXR32050.
- L-Glutamate 5-phosphate + proton + Nicotinamide adenine dinucleotide phosphate - reduced <-> L-Glutamate 5-semialdehyde + Nicotinamide adenine dinucleotide phosphate + hydrogenphosphate in the cytosol. Glutamate-5-semialdehyde dehydrogenase, reversible (EC 1.2.1.41), encoded by 1154791.3.1809.peg. MetaNetX MNXR2454.
- ATP + L-glutamate -> ADP + L-Glutamate 5-phosphate in the cytosol. glutamate 5-kinase (EC 2.7.2.11), encoded by 1154791.3.1810.peg. MetaNetX MNXR32778.
- L-arginine + Water -> L-citrulline + Ammonium in the cytosol. Arginine deiminase (EC 3.5.3.6), encoded by (SAG0033_RS0107550 or WP_000194842.1) or (WP_000194842.1 or SAG0033_RS0107550). MetaNetX MNXR81722.
- ATP + Carbon dioxide + Ammonium <-> ADP + Carbamoyl phosphate + 2 proton in the cytosol. Carbamate kinase (EC 2.7.2.2), encoded by arcC or SAG0033_RS0107530 or SAG0033_RS0103895 or WP_000237851.1. MetaNetX MNXR81878.
- N(2)-acetyl-L-ornithine + Carbamoyl phosphate -> N-Acetyl-L-citrulline + hydrogenphosphate in the cytosol. N-acetylornithine carbamoyltransferase (EC 2.1.3.9), encoded by WP_017767249.1 or WP_000141860.1 or SAG0033_RS0109300. MetaNetX MNXR8742.
- creatinine + Water + proton <-> N-Methylhydantoin + Ammonium in the cytosol. Creatinine iminohydrolase, encoded by SAG0033_RS0102090.
- 2-Oxoglutarate + erythro-4-hydroxy-L-glutamate(1-) -> 4-hydroxy-2-oxoglutarate(2-) + L-glutamate in the cytosol. L-Erythro-4-Hydroxyglutamate:2-Oxoglutarate Aminotransferase (EC 2.6.1.1), encoded by SAG0033_RS0101580 or WP_000221828.1. MetaNetX MNXR33771.
- 4-hydroxy-2-oxoglutarate(2-) <-> glyoxylate + Pyruvate in the cytosol. 2-dehydro-3-deoxy-phosphogluconate aldolase (EC 4.1.2.14), encoded by (SAG0033_RS0110555 and SAG0033_RS0110555) or SAG0033_RS0110555. MetaNetX MNXR1487.
- gamma-glutamyl-gamma-butyraldehyde + Water + Nicotinamide adenine dinucleotide phosphate <-> gamma-glutamyl-gamma aminobutyric acid + 2 proton + Nicotinamide adenine dinucleotide phosphate - reduced in the cytosol. gamma-glutamyl-gamma aminobutyric acid dehydrogenase (EC 1.2.1.-), encoded by SAG0033_RS0110130 or WP_000542446.1. MetaNetX MNXR2598.
- gamma-glutamyl-gamma-butyraldehyde + Water + Nicotinamide adenine dinucleotide <-> gamma-glutamyl-gamma aminobutyric acid + 2 proton + Nicotinamide adenine dinucleotide - reduced in the cytosol. Gamma-glutamyl-gamma aminobutyric acid dehydrogenase, NAD (EC 1.2.1.-), encoded by SAG0033_RS0110130 or WP_000542446.1. MetaNetX MNXR85589.
- 5-Methylthioadenosine + Water -> 5-Methylthio-D-ribose + Adenine in the cytosol. methylthioadenosine nucleosidase (EC 3.2.2.16), encoded by SAG0033_RS0103620 and SAG0033_RS0103620. MetaNetX MNXR3638.
- Nicotinamide adenine dinucleotide phosphate + L-proline <-> 1-Pyrroline-5-carboxylate + 2 proton + Nicotinamide adenine dinucleotide phosphate - reduced in the cytosol. L-ProlineNADP+ 5-oxidoreductase (EC 1.5.1.2), encoded by WP_001872483.1 or SAG0033_RS0108330. MetaNetX MNXR7299.
- Nicotinamide adenine dinucleotide + L-proline -> 1-Pyrroline-5-carboxylate + 2 proton + Nicotinamide adenine dinucleotide - reduced in the cytosol. L-ProlineNAD+ 5-Oxidoreductase (EC 1.5.1.2, 1.5.99.8), encoded by WP_001872483.1 or SAG0033_RS0108330. Rhea 14108; KEGG R01248; MetaNetX MNXR102303.
- 2 Water + 2 proton + N2-Succinyl-L-arginine -> Carbon dioxide + 2 Ammonium + N2-Succinyl-L-ornithine in the cytosol. Succinylarginine dihydrolase (EC 2.6.1.69), encoded by SAG0033_RS0107550 or WP_000194842.1. MetaNetX MNXR84149.

Genes: SAG0033_RS0102080, WP_017767249.1, WP_000141860.1, SAG0033_RS0109300, SAG0033_RS0100035, fsa, SAG0033_RS0101125, SAG0033_RS0107550, WP_000194842.1, arcC, SAG0033_RS0107530, SAG0033_RS0103895, WP_000237851.1, SAG0033_RS0102090, SAG0033_RS0110555, SAG0033_RS0101580, WP_000221828.1, 1154791.3.1809.peg, SAG0033_RS0110130, WP_000542446.1, 1154791.3.1810.peg, SAG0033_RS0103620, WP_001872483.1, SAG0033_RS0108330